One subsystem of 2702.94 (emmamglass/bacterialvaginosis_interactions), a genome-scale metabolic model of Gardnerella vaginalis: 8 reactions and 7 genes.
The model file names no subsystems; reactions are grouped by the subsystem or pathway that their identifiers have in BiGG, VMH, KEGG or MetaCyc, so a group may be only a fragment of its pathway.
Gene identifiers with a prefix, such as bly:A2T55_03760, appear to be sequence matches in KEGG and can belong to other species.

1. Thiamin Hydrolase, EC 3.5.99.2
   Toxopyrimidine + 4-Methyl-5--2-hydroxyethyl-thiazole -> Thiamin + H2O  (cytosol)
   Genes: bly:A2T55_03760 or ruk:A4V00_18115

2. Thiamine Pyrophosphokinase, EC 2.7.6.2
   ATP + Thiamin <-> AMP + TPP + H+  (cytosol)
   Genes: pdo:PSDT_0659

3. Thiamin Diphosphate Phosphohydrolase, EC 3.6.1.15
   TPP + H2O <-> Phosphate + H+ + Thiamine phosphate  (cytosol)
   Genes: psuu:Psuf_007680

4. Rxnqt-4191.D, EC 3.1.3.-, 3.1.3.100, 3.1.3.2
   Thiamine phosphate + H2O -> Phosphate + H+ + Thiamin  (cytosol)
   Genes: psuu:Psuf_007680

5. Tmp-Ppase, EC 2.5.1.3
   H+ + 4-Methyl-5--2-phosphoethyl-thiazole + 4-Amino-2-methyl-5-diphosphomethylpyrimidine <-> PPi + Thiamine phosphate  (cytosol)
   Genes: lacy:A4V08_32375

6. Hydroxymethylpyrimidine Kinase (Phosphorylating), EC 2.7.1.49
   ATP + Toxopyrimidine <-> ADP + H+ + 4-Amino-5-phosphomethyl-2-methylpyrimidine  (cytosol)
   Genes: clt:CM240_0702

7. Hydroxymethylpyrimidine Phosphokinase, EC 2.7.4.7
   4-Amino-5-phosphomethyl-2-methylpyrimidine + ATP <-> 4-Amino-2-methyl-5-diphosphomethylpyrimidine + ADP  (cytosol)
   Genes: clt:CM240_0702

8. Hydroxyethylthiazole Kinase, EC 2.7.1.50
   ATP + 4-Methyl-5--2-hydroxyethyl-thiazole <-> 4-Methyl-5--2-phosphoethyl-thiazole + ADP + H+  (cytosol)
   Genes: fpa:FPR_05880

Genes: bly:A2T55_03760, ruk:A4V00_18115, psuu:Psuf_007680, clt:CM240_0702, fpa:FPR_05880, lacy:A4V08_32375, pdo:PSDT_0659

Subsystem: Thiamine metabolism